3-chlorocatechol degradation I (ortho) in Megasphaera sp. MJR8396C
Subsystem of 2775506928_genes (wtscott31/megasphaera-mjr8396c-gem), a genome-scale metabolic model of Megasphaera sp. MJR8396C. It holds 3 reactions and 2 genes.

reaction | equation | compartment | EC | gene rule | PMID
3-oxoadipate:NAD+ oxidoreductase | H+ + NADH + Maleylacetate -> NAD + 3-Oxoadipate | cytosol | 1.3.1.32 | 2776383028 or 2776383276 | -
3-oxoadipate:NADP+ oxidoreductase | H+ + NADPH + Maleylacetate -> NADP + 3-Oxoadipate | cytosol | 1.3.1.32 | 2776383028 or 2776383276 | -
maleylacetate reductase | H+ + NADH + 5-Methylmaleylacetate -> NAD + 2-Methyl-3-oxoadipate | cytosol | 1.3.1.32 | 2776383028 or 2776383276 | -

Genes: 2776383028, 2776383276